SRR9222124.asm1 (Gibbons-Lab/2021_microbiome_course_data): genome-scale metabolic model of an organism or community that the file does not name
File SRR9222124.asm1.xml.gz in the GitHub repository Gibbons-Lab/2021_microbiome_course_data.
Description: This model was built with CarveMe version 1.5.1

The model has 2330 reactions, 1427 metabolites and 701 genes. Metabolites by compartment: cytosol 901, extracellular space 283, periplasm 243.
The model file names no subsystems; reactions are grouped by the subsystem or pathway that their identifiers have in BiGG, VMH, KEGG or MetaCyc, so a group may be only a fragment of its pathway.

Subsystems (reactions, genes):
- Exchange and demand reactions: 281, 0
- Transport: 182, 162
- Transport, Inner Membrane: 181, 119
- Nucleotide Salvage Pathway: 121, 60
- Alternate Carbon Metabolism: 112, 96
- Glycerophospholipid metabolism: 107, 21
- Cofactor and Prosthetic Group Biosynthesis: 102, 89
- Transport, Outer Membrane Porin: 82, 7
- Transport, extracellular: 54, 43
- Nucleotide Metabolism: 51, 22
- Inorganic Ion Transport and Metabolism: 49, 61
- Reactions with no subsystem: 37, 24
- Arginine and proline metabolism: 37, 24
- Amino Acid Metabolism: 35, 17
- Cell Envelope Biosynthesis: 35, 30
- Transport, Outer Membrane: 33, 0
- Glycolysis / Gluconeogenesis: 30, 44
- Purine and Pyrimidine Biosynthesis: 29, 28
- Murein Recycling: 26, 22
- Valine, leucine, and isoleucine metabolism: 22, 10
- PHAs Metabolism: 22, 1
- Oxidative Phosphorylation: 20, 23
- Cofactor and Prosthetic Group Metabolism: 20, 24
- Transport, ABC system: 19, 10
- Methionine Metabolism: 17, 14
- Carbohydrates and related molecules: 17, 10
- Tyrosine, Tryptophan, and Phenylalanine Metabolism: 17, 13
- Threonine and Lysine Metabolism: 16, 21
- Cysteine Metabolism: 15, 15
- Pyruvate metabolism: 14, 21
- Nitrogen metabolism: 14, 8
- Pentose phosphate pathway: 14, 15
- Nucleotides and nucleic acids: 13, 8
- Starch and sucrose metabolism: 13, 14
- Folate Metabolism: 13, 12
- Alternate Carbon and Nitrogen source, Dipeptide Metabolism: 13, 1
- Secondary transporters: 12, 14
- Purine metabolism: 12, 10
- ATP-driven transport: 12, 14
- Fatty Acid Metabolism: 12, 3
- Butanoate metabolism: 11, 10
- Amino acids and related molecules: 11, 7
- Glycine and Serine Metabolism: 11, 12
- Histidine metabolism: 11, 5
- Carbohydrate Metabolism: 10, 9
- Citric Acid Cycle: 10, 10
- Xenobiotic tolerance: 10, 1
- Murein Biosynthesis: 10, 8
- Fructose and mannose metabolism: 9, 8
- Vitamins and Cofactor Biosynthesis: 8, 5
- Pyrimidine metabolism: 8, 7
- Metabolite Repair: 8, 1
- Membrane Lipid Metabolism: 7, 7
- Alanine and Aspartate Metabolism: 7, 13
- Galactose metabolism: 7, 8
- Folate biosynthesis: 7, 5
- Glutamate metabolism: 7, 13
- Lipid Metabolism: 7, 5
- Glycine, serine and threonine metabolism: 6, 6
- Aromatic Compound degradation: 6, 3
- Transport of unknown mechanism: 6, 1
- Alternate Carbon and Nitrogen source, Amines and Polyamines Metabolism: 6, 2
- NAD Metabolism: 6, 4
- Polyprenyl Metabolism: 6, 3
- Valine, leucine and isoleucine degradation: 6, 2
- Iron uptake and metabolism: 6, 6
- Mannan Metabolism: 6, 0
- Methylglyoxal Metabolism: 5, 10
- Nucleotides: 5, 2
- Lysine metabolism: 5, 2
- Glyoxylate and dicarboxylate metabolism: 5, 6
- Pyrimidine catabolism: 5, 2
- Fatty acid activation: 5, 1
- Terpenoid backbone biosynthesis: 5, 4
- Other Amino Acid Metabolism: 4, 3
- Selenoamino acid metabolism: 4, 2
- Lysine biosynthesis: 4, 5
- Redox Metabolism: 4, 4
- PEP-dependent transporter: 4, 7
- Oxidoreduction of electron transfer metabolites: 4, 6
- Membrane bioenergetics: 4, 5
- Fatty acid synthesis: 4, 6
- Xylan Metabolism: 4, 1
- Anaplerotic Reactions: 4, 4
- Central Metabolism: 3, 2
- Pantothenate and CoA biosynthesis: 3, 1
- Alanine, aspartate and glutamate metabolism: 3, 2
- Energy Production and Conversion: 3, 3
- Purine metabolism (De novo): 3, 4
- Vitamin B12 and protoheme metabolism: 3, 3
- Sulfur metabolism: 3, 2
- Cell Envelope Biosynthesis, Cellulose Metabolism: 3, 1
- Transport, solvent extrusion: 3, 1
- Alternate Carbon, Ascorbate and Aldarate Metabolism: 3, 1
- TCA cycle: 3, 3
- Thiamine metabolism: 3, 1
- Cell Wall/Membrane/Envelope Metabolism: 3, 3
- Fatty Acid Degradation: 2, 1
- Riboflavin metabolism: 2, 4
- Stickland Reaction: 2, 2
- Glycerolipid metabolism: 2, 5
- Tryptophan metabolism: 2, 4
- Ubiquinone and other terpenoid-quinone biosynthesis: 2, 2
- Phenylalanine, tyrosine and tryptophan biosynthesis: 2, 2
- ROS Detoxification: 2, 2
- One carbon pool by folate: 2, 3
- Phosphate and sulfur: 2, 0
- Glucan Metabolism: 2, 1
- Glyoxylate Metabolism: 2, 2
- Glutathione metabolism: 2, 3
- Lipids: 2, 5
- Nitrite metabolism: 2, 2
- Nicotinate and nicotinamide metabolism: 2, 1
- Channel-type facilitator: 2, 6
- Biomass and maintenance functions: 2, 2
- Vitamin B6 metabolism: 2, 1
- Gluconeogenesis: 2, 0
- Phenylalanine metabolism: 2, 1
- Phosphonate and phosphate metabolism: 2, 2
- Inorganic polyphosphates metabolism: 2, 1
- Aminosugar metabolism: 2, 3
- 1 2 Propanediol Catabolism: 1, 0
- Alternate Carbon: 1, 1
- Aromatic Acid Breakdown: 1, 1
- Cofactor and Prosthetic Group Biosynthesis, Thiamine Metabolism: 1, 0
- Aminosugars metabolism: 1, 1
- Vitamins & Cofactor Biosynthesis: 1, 0
- aminophosphonate metabolism: 1, 0
- Coenzymes and prosthetic groups: 1, 1
- IMP Biosynthesis: 1, 2
- Lysine degradation: 1, 0
- Cofactor and Prosthetic Group Biosynthesis, Pantothenate and CoA Biosynthesis: 1, 1
- Pentose and glucuronate interconversions: 1, 2
- Urea cycle/amino group metabolism: 1, 1
- Alternate Carbon and Nitrogen source, Nucleotide Metabolism: 1, 0
- Other function: 1, 1
- Carbon metabolism: 1, 0
- Pyrimidine Biosynthesis: 1, 1
- Methionine Salvage: 1, 0
- Methane metabolism: 1, 4
- Cholesterol metabolism: 1, 4
- Hydrogen production: 1, 3
- Teichoic acid biosynthesis: 1, 2
- Sulfite metabolism: 1, 0
- Citrate cycle (TCA cycle): 1, 1
- Fatty acid elongation: 1, 5
- Laminarine Metabolism: 1, 1
- Photosynthesis: 1, 1
- Propanoate metabolism: 1, 0
- beta-Alanine metabolism: 1, 1
- Respiratory chain: 1, 1
- Other: 1, 0
- ORN transport: 1, 1
- Porphyrin and chlorophyll metabolism: 1, 1
- Aromatic Compounds Degradation, Phenylacetyl CoA Catabolom: 1, 0
- Aromatic Compounds Degradation, Homogentisate pathway: 1, 0
- CoA Biosynthesis: 1, 1
- Translation: 1, 2
- Raffinose Metabolism: 1, 3
- Alternate Carbon source: 1, 1
- Glycogen and sucrose metabolism: 1, 1
- FUM transport: 1, 0
- Thiamin Biosynthesis: 1, 1
- Amino sugar and nucleotide sugar metabolism: 1, 1
- Peptidoglycan Metabolism: 1, 1

Biomass reaction Biomass reaction: 0.000223 10-Formyltetrahydrofolate + 0.513689 L-Alanine + 0.000223 S-Adenosyl-L-methionine + 0.295792 L-Arginine + 0.241055 L-Asparagine + 0.241055 L-Aspartate + 54.1248 ATP + 0.005205 Calcium + 0.005205 Chloride + 0.000576 Coenzyme A + 0.0001 Co2+ + 0.133508 CTP + 0.000709 Copper + 0.09158 L-Cysteine + 0.026166 DATP + 0.027017 DCTP + 0.027017 DGTP + 0.026166 DTTP + 0.000223 Flavin adenine dinucleotide oxidized + 0.006715 Fe2+ + 0.007808 Iron (Fe3+) + 0.26316 L-Glutamine + 0.26316 L-Glutamate + 0.612638 Glycine + 0.215096 GTP + 48.6015 H2O + 0.094738 L-Histidine + 0.290529 L-Isoleucine + 0.195193 Potassium + 0.450531 L-Leucine + 0.343161 L-Lysine + 0.153686 L-Methionine + 0.008675 Magnesium + 0.000223 5,10-Methylenetetrahydrofolate + 0.000691 Manganese + 0.0001 Menaquinol 8 + 0.001831 Nicotinamide adenine dinucleotide + 0.000447 Nicotinamide adenine dinucleotide phosphate + 0.185265 L-Phenylalanine + 0.221055 L-Proline + 0.000223 Pyridoxal 5'-phosphate + 0.000223 Riboflavin C17H20N4O6 + 0.215792 L-Serine + 0.004338 Sulfate + 0.000223 5,6,7,8-Tetrahydrofolate + 0.000223 Thiamine diphosphate + 0.253687 L-Threonine + 0.056843 L-Tryptophan + 0.137896 L-Tyrosine + 0.1 Undecaprenyl-diphospho-N-acetylmuramoyl-(N-acetylglucosamine)-L-ala-D-glu-meso-2,6-diaminopimeloyl-D-ala-D-ala + 0.144104 UTP + 0.423162 L-Valine + 0.000341 Zinc => 53.95 ADP + 53.95 H+ + 53.9457 Phosphate + 0.773903 Diphosphate